Valine, leucine and isoleucine degradation in Komagataella pastoris
Subsystem of Pichia pastoris (Schwebus/DTU_Biobuilders_2021), a genome-scale metabolic model of Komagataella pastoris. It holds 25 reactions and 5 genes.

reaction | equation | compartment | EC | gene rule | PMID
r950: (R)-2,3-Dihydroxy-3-methylpentanoate hydro-lyase | (R)-2,3-Dihydroxy-3-methylpentanoate_C6H12O4 => H2O_H2O + (S)-3-Methyl-2-oxopentanoic acid_C6H10O3 | cytosol | - | - | -
r533: L-Isoleucine:2-oxoglutarate aminotransferase | L-Glutamate_C5H9NO4 + (S)-3-Methyl-2-oxopentanoic acid_C6H10O3 <=> 2-Oxoglutarate_C5H6O5 + L-Isoleucine_C6H13NO2 | cytosol | - | PAS_chr4_0248 | -
r870: (3S)-3-Methyl-2-oxopentanoate carboxy-lyase | (S)-3-Methyl-2-oxopentanoic acid_C6H10O3 <=> CO2_CO2 + 2-Methylbutanal_C5H10O | cytosol | - | PAS_chr1-1_0360 | -
r47: 3-Hydroxy-2-methylpropanoate:NAD+ oxidoreductase | NAD+_C21H28N7O14P2 + (S)-3-Hydroxyisobutyrate_C4H8O3 <=> H+_H + NADH_C21H29N7O14P2 + (S)-Methylmalonate semialdehyde_C4H6O3 | mitochondrion | - | - | -
r151: (S)-Methylmalonate semialdehyde:NAD+ oxidoreductase (CoA-propanoylating) | NAD+_C21H28N7O14P2 [cytosol] + CoA_C21H36N7O16P3S [mitochondrion] + (S)-Methylmalonate semialdehyde_C4H6O3 [mitochondrion] => H+_H [mitochondrion] + CO2_CO2 [mitochondrion] + NADH_C21H29N7O14P2 [mitochondrion] + Propanoyl-CoA_C24H40N7O17P3S [mitochondrion] | several | - | PAS_chr4_0470 | -
r60: (2S,3S)-3-hydroxy-2-methylbutanoyl-CoA:NAD+ oxidoreductase | NAD+_C21H28N7O14P2 + (2S,3S)-3-Hydroxy-2-methylbutanoyl-CoA_C26H44N7O18P3S <=> H+_H + NADH_C21H29N7O14P2 + 2-Methylacetoacetyl-CoA_C26H42N7O18P3S | mitochondrion | - | - | -
r346: acetyl-CoA:propanoyl-CoA 2-C-acetyltransferase | CoA_C21H36N7O16P3S + 2-Methylacetoacetyl-CoA_C26H42N7O18P3S => Acetyl-CoA_C23H38N7O17P3S + Propanoyl-CoA_C24H40N7O17P3S | mitochondrion | - | PAS_chr1-4_0304 | -
r1082: 3-Methylcrotonoyl-CoA:carbon-dioxide ligase (ADP-forming) | CO2_CO2 + ATP_C10H16N5O13P3 + 3-Methylcrotonyl-CoA_C26H42N7O17P3S => ADP_C10H15N5O10P2 + Orthophosphate_H3PO4 + 3-Methylglutaconyl-CoA_C27H42N7O19P3S | mitochondrion | - | - | -
r907: (S)-3-Hydroxy-3-methylglutaryl-CoA hydro-lyase | H2O_H2O + 3-Methylglutaconyl-CoA_C27H42N7O19P3S <=> (S)-3-Hydroxy-3-methylglutaryl-CoA_C27H44N7O20P3S | mitochondrion | - | - | -
r882: (S)-3-hydroxy-3-methylglutaryl-CoA acetoacetate-lyase | (S)-3-Hydroxy-3-methylglutaryl-CoA_C27H44N7O20P3S => Acetyl-CoA_C23H38N7O17P3S + Acetoacetate_C4H6O3 | mitochondrion | - | - | -
r175: 3-methyl-2-oxobutanoate dehydrogenase | Thiamin diphosphate_C12H19N4O7P2S + 3-Methyl-2-oxobutanoic acid_C5H8O3 => CO2_CO2 + 2-Methyl-1-hydroxypropyl-ThPP_C16H27N4O8P2S | mitochondrion | - | - | -
r176: 3-methyl-2-oxobutanoate dehydrogenase | Enzyme N6-(lipoyl)lysine_C8H14NOS2R + 2-Methyl-1-hydroxypropyl-ThPP_C16H27N4O8P2S => Thiamin diphosphate_C12H19N4O7P2S + [Dihydrolipoyllysine-residue (2-methylpropanoyl)transferase] S-(2-methylpropanoyl)dihydrolipoyllysine_C12H22NO2S2R | mitochondrion | - | - | -
r348: 2-methylpropanoyl-CoA:enzyme N6-(dihydrolipoyl)lysine S-(2-methylpropanoyl)transferase | CoA_C21H36N7O16P3S + [Dihydrolipoyllysine-residue (2-methylpropanoyl)transferase] S-(2-methylpropanoyl)dihydrolipoyllysine_C12H22NO2S2R => Enzyme N6-(dihydrolipoyl)lysine_C8H16NOS2R + 2-Methylpropanoyl-CoA_C25H42N7O17P3S | mitochondrion | - | - | -
r229: 2-methylpropanoyl-CoA:(acceptor) 2,3-oxidoreductase | NAD+_C21H28N7O14P2 + 2-Methylpropanoyl-CoA_C25H42N7O17P3S => H+_H + NADH_C21H29N7O14P2 + 2-Methylprop-2-enoyl-CoA_C25H40N7O17P3S | mitochondrion | - | - | -
r906: (S)-3-Hydroxyisobutyryl-CoA hydro-lyase | H2O_H2O + 2-Methylprop-2-enoyl-CoA_C25H40N7O17P3S => (S)-3-Hydroxyisobutyryl-CoA_C25H42N7O18P3S | mitochondrion | - | - | -
r698: (S)-3-Hydroxyisobutyryl-CoA hydrolase | H2O_H2O + (S)-3-Hydroxyisobutyryl-CoA_C25H42N7O18P3S => CoA_C21H36N7O16P3S + (S)-3-Hydroxyisobutyrate_C4H8O3 | mitochondrion | - | PAS_chr3_0937 | -
r349: (S)-2-methylbutanoyl-CoA:enzyme N6-(dihydrolipoyl)lysine S-(2-methylbutanoyl)transferase | CoA_C21H36N7O16P3S + [Dihydrolipoyllysine-residue (2-methylpropanoyl)transferase] S-(2-methylbutanoyl)dihydrolipoyllysine_C13H24NO2S2R => Enzyme N6-(dihydrolipoyl)lysine_C8H16NOS2R + (S)-2-Methylbutanoyl-CoA_C26H44N7O17P3S | mitochondrion | - | - | -
r230: (S)-2-methylbutanoyl-CoA:acceptor 2,3-oxidoreductase | NAD+_C21H28N7O14P2 + (S)-2-Methylbutanoyl-CoA_C26H44N7O17P3S => H+_H + NADH_C21H29N7O14P2 + 2-Methylbut-2-enoyl-CoA_C26H42N7O17P3S | mitochondrion | - | - | -
r905: (2S,3S)-3-Hydroxy-2-methylbutanoyl-CoA hydro-liase | H2O_H2O + 2-Methylbut-2-enoyl-CoA_C26H42N7O17P3S => (2S,3S)-3-Hydroxy-2-methylbutanoyl-CoA_C26H44N7O18P3S | mitochondrion | - | - | -
r350: 3-methylbutanoyl-CoA:enzyme N6-(dihydrolipoyl)lysine S-(3-methylbutanoyl)transferase | CoA_C21H36N7O16P3S + [Dihydrolipoyllysine-residue (2-methylpropanoyl)transferase] S-(3-methylbutanoyl)dihydrolipoyllysine_C13H24NO2S2R => Enzyme N6-(dihydrolipoyl)lysine_C8H16NOS2R + 3-Methylbutanoyl-CoA_C26H44N7O17P3S | mitochondrion | - | - | -
r231: 3-Methylbutanoyl-CoA:(acceptor) 2,3-oxidoreductase | NAD+_C21H28N7O14P2 + 3-Methylbutanoyl-CoA_C26H44N7O17P3S => H+_H + NADH_C21H29N7O14P2 + 3-Methylcrotonyl-CoA_C26H42N7O17P3S | mitochondrion | - | - | -
r177: 3-methyl-2-oxobutanoate dehydrogenase | Thiamin diphosphate_C12H19N4O7P2S + 4-Methyl-2-oxopentanoate_C6H10O3 => CO2_CO2 + 3-Methyl-1-hydroxybutyl-ThPP_C17H29N4O8P2S | mitochondrion | - | - | -
r178: 3-methyl-2-oxobutanoate dehydrogenase | Enzyme N6-(lipoyl)lysine_C8H14NOS2R + 3-Methyl-1-hydroxybutyl-ThPP_C17H29N4O8P2S => Thiamin diphosphate_C12H19N4O7P2S + [Dihydrolipoyllysine-residue (2-methylpropanoyl)transferase] S-(3-methylbutanoyl)dihydrolipoyllysine_C13H24NO2S2R | mitochondrion | - | - | -
r179: 3-methyl-2-oxobutanoate dehydrogenase | Thiamin diphosphate_C12H19N4O7P2S + (S)-3-Methyl-2-oxopentanoic acid_C6H10O3 => CO2_CO2 + 2-Methyl-1-hydroxybutyl-ThPP_C17H29N4O8P2S | mitochondrion | - | - | -
r180: 3-methyl-2-oxobutanoate dehydrogenase (2-methylpropanoyl-transferring) | Enzyme N6-(lipoyl)lysine_C8H14NOS2R + 2-Methyl-1-hydroxybutyl-ThPP_C17H29N4O8P2S => Thiamin diphosphate_C12H19N4O7P2S + [Dihydrolipoyllysine-residue (2-methylpropanoyl)transferase] S-(2-methylbutanoyl)dihydrolipoyllysine_C13H24NO2S2R | mitochondrion | - | - | -

Genes: PAS_chr4_0470, PAS_chr1-4_0304, PAS_chr4_0248, PAS_chr3_0937, PAS_chr1-1_0360